One subsystem of eciCG875_repaired (xueliang20/MPECMM), a genome-scale metabolic model of Corynebacterium glutamicum ATCC 13032: 8 reactions.
The model file names no subsystems; reactions are grouped by the subsystem or pathway that their identifiers have in BiGG, VMH, KEGG or MetaCyc, so a group may be only a fragment of its pathway.

- 8.2e-05 prot_Q8NSA1 + H2O + Deamino-NAD+ <=> Nicotinate D-ribonucleotide + AMP + 2 H+ in the cytosol. Deamino-NAD+ nucleotidohydrolase (EC 3.6.1.22, 3.6.1.9), no gene assigned.
- ATP + nicrns <=> ADP + H+ + Nicotinate D-ribonucleotide in the cytosol. Nicotinate D-ribonucleotide synthase (ATP) (EC 2.7.1.173), no gene assigned.
- 3.7e-05 prot_Q8NUB6 + H2O + Nicotinate D-ribonucleotide <=> nicrns + Phosphate in the cytosol. 5'-nucleotidase (EC 3.1.3.-, 3.1.3.5), no gene assigned.
- 3.9e-05 prot_Q8NTH9 + H2O + Nicotinate D-ribonucleotide <=> nicrns + Phosphate in the cytosol. 5'-nucleotidase (EC 3.1.3.-, 3.1.3.5), no gene assigned.
- 3.4e-05 prot_Q8NNE8 + H2O + Nicotinate D-ribonucleotide <=> nicrns + Phosphate in the cytosol. 5'-nucleotidase (EC 3.1.3.-, 3.1.3.5), no gene assigned.
- 3.7e-05 prot_Q8NUB6 + H2O + NMN <=> Phosphate + rnam in the cytosol. Nicotinamide ribonucleotide phosphohydrolase (EC 3.1.3.-, 3.1.3.5), no gene assigned.
- 3.9e-05 prot_Q8NTH9 + H2O + NMN <=> Phosphate + rnam in the cytosol. Nicotinamide ribonucleotide phosphohydrolase (EC 3.1.3.-, 3.1.3.5), no gene assigned.
- 3.4e-05 prot_Q8NNE8 + H2O + NMN <=> Phosphate + rnam in the cytosol. Nicotinamide ribonucleotide phosphohydrolase (EC 3.1.3.-, 3.1.3.5), no gene assigned.

Subsystem: NAD Metabolism